1262930.0 (lanl/friendlyNets): Pyruvate metabolism
Organism: Prevotella sp. CAG:5226
4 reactions and 4 genes.
The model file names no subsystems; reactions are grouped by the subsystem or pathway that their identifiers have in BiGG, VMH, KEGG or MetaCyc, so a group may be only a fragment of its pathway.

1. (S)-Malate:NADP+ oxidoreductase(oxaloacetate-decarboxylating) (rxn00161_c0), EC 1.1.1.40
   NADP + L-Malate => NADPH + CO2 + Pyruvate  (cytosol)
   Genes: CDA42719.1

2. ATP:pyruvate,phosphate phosphotransferase (rxn00151_c0), EC 2.7.9.1
   ATP + Phosphate + Pyruvate => PPi + AMP + Phosphoenolpyruvate + 2 H+  (cytosol)
   Genes: CDA43798.1

3. Acetyl-CoA:formate C-acetyltransferase (rxn00157_c0), EC 2.3.1.54
   Acetyl-CoA + Formate => CoA + Pyruvate  (cytosol)
   Genes: CDA46024.1

4. (R)-S-Lactoylglutathione methylglyoxal-lyase (isomerizing) (rxn01834_c0), EC 4.4.1.5
   (R)-S-Lactoylglutathione <=> GSH + 2-Oxopropanal  (cytosol)
   Genes: CDA44118.1